One subsystem of SRR9205843.asm1 (Gibbons-Lab/2021_microbiome_course_data), a genome-scale metabolic model of an organism or community that the file does not name: 8 reactions and 7 genes.
The model file names no subsystems; reactions are grouped by the subsystem or pathway that their identifiers have in BiGG, VMH, KEGG or MetaCyc, so a group may be only a fragment of its pathway.

1. Acetolactate synthase, EC 2.2.1.6
   H+ + Pyruvate + Thiamine diphosphate -> CO2 + Hydroxy ethyl Thiamin diphosphate  (cytosol)
   Genes: k141_55_32

2. FADH2 dehydrogenase (menaquinone 7 as acceptor)
   Flavin adenine dinucleotide reduced + Menaquinone 7 -> Flavin adenine dinucleotide oxidized + Menaquinol 7  (cytosol)
   Genes: k141_60_52

3. Isocitrate:NADP+ oxidoreductase (decarboxylating)
   Isocitrate + Nicotinamide adenine dinucleotide phosphate <-> H+ + Nicotinamide adenine dinucleotide phosphate - reduced + Oxalosuccinate  (cytosol)
   Genes: k141_100_136

4. Oxalosuccinate carboxy-lyase (2-oxoglutarate-forming)
   H+ + Oxalosuccinate -> 2-Oxoglutarate + CO2  (cytosol)
   Genes: k141_100_136

5. Phosphofructokinase (s7p)
   ATP + Sedoheptulose 7-phosphate -> ADP + Sedoheptulose 1,7-bisphosphate + H+  (cytosol)
   Genes: k141_100_128

6. Pyruvate:menaquinone oxidoreductase
   H2O + Menaquinone 7 + Pyruvate -> Acetate + CO2 + Menaquinol 7  (cytosol)
   Genes: k141_139_13

7. Acetyl-CoA synthetase
   Acetate + ATP + Coenzyme A -> Acetyl-CoA + AMP + Diphosphate  (cytosol)
   Genes: k141_73_88

8. Succinate dehydrogenase dehydrogenase (menaquinone 8 as acceptor)
   Flavin adenine dinucleotide oxidized + 2 H+ + Menaquinone 7 + Succinate -> Flavin adenine dinucleotide reduced + Fumarate + Menaquinol 7  (cytosol)
   Genes: k141_18_123

Genes: k141_55_32, k141_73_88, k141_60_52, k141_100_136, k141_100_128, k141_139_13, k141_18_123

Subsystem: Energy Production and Conversion